One subsystem of KBase model GCF_000313635.1, a genome-scale metabolic model of Mesomycoplasma hyorhinis SK76: 3 reactions.
The model file names no subsystems; reactions are grouped by the subsystem or pathway that their identifiers have in BiGG, VMH, KEGG or MetaCyc, so a group may be only a fragment of its pathway.

- L-Malate → H2O + Fumarate in the cytosol. (S)-malate hydro-lyase (fumarate-forming) (EC 4.2.1.2), no gene assigned.
- NAD + Isocitrate → NADH + CO2 + 2-Oxoglutarate in the cytosol. Isocitrate:NAD+ oxidoreductase (decarboxylating) (EC 1.1.1.286, 1.1.1.41), no gene assigned.
- ATP + Pyruvate + H2CO3 → ADP + Phosphate + Oxaloacetate + H+ in the cytosol. Pyruvate:carbon-dioxide ligase (ADP-forming) (EC 6.4.1.1), no gene assigned.

Subsystem: Citrate cycle (TCA cycle)